Cofactor and Prosthetic Group Biosynthesis, Queuosine biosynthesis in an organism or community that the file does not name
Subsystem of CP076683 (sDiegoMart/coralme), a genome-scale metabolic model of an organism or community that the file does not name. It holds 9 reactions and 3 genes.
The model file names no subsystems; reactions are grouped by the subsystem or pathway that their identifiers have in BiGG, VMH, KEGG or MetaCyc, so a group may be only a fragment of its pathway.

1. TRNA guanosine34 transglycosylase  trnaasp (TGTASE3), EC 2.4.2.29
   7-aminomethyl-7-deazaguanine + TRNA(Asp) => Guanine + TRNA Asp preQ1 modified  (cytosol)
   Genes: G_PA14_14600

2. S adenosylmethioninetRNA ribosyltransferase isomerase  trnaasp (QUEA3), EC 2.4.99.17
   S-Adenosyl-L-methionine + TRNA Asp preQ1 modified => 2 H+ + Adenine + L-Methionine + Trnaasp epoxyqueuosine34  (cytosol)
   Genes: G_PA14_14590

3. Epoxyqueuosine reductase  trnaasp (QOR3), EC 1.17.99.6
   H+ + Nicotinamide adenine dinucleotide - reduced + Trnaasp epoxyqueuosine34 => H2O + Nicotinamide adenine dinucleotide + TRNA asp queuosine34  (cytosol)
   Genes: G_PA14_65400

4. TRNA guanosine34 transglycosylase  trnatyr (TGTASE2), EC 2.4.2.29
   TRNA(Tyr) + 7-aminomethyl-7-deazaguanine => Guanine + TRNA Tyr preQ1 modified  (cytosol)
   Genes: G_PA14_14600

5. S adenosylmethioninetRNA ribosyltransferase isomerase  trnatyr (QUEA2), EC 2.4.99.17
   S-Adenosyl-L-methionine + TRNA Tyr preQ1 modified => 2 H+ + Adenine + L-Methionine + Trnatyr epoxyqueuosine34  (cytosol)
   Genes: G_PA14_14590

6. Epoxyqueuosine reductase  trnatyr (QOR2), EC 1.17.99.6
   H+ + Nicotinamide adenine dinucleotide - reduced + Trnatyr epoxyqueuosine34 => H2O + Nicotinamide adenine dinucleotide + TRNA tyr queuosine34  (cytosol)
   Genes: G_PA14_65400

7. TRNA guanosine34 transglycosylase  trnahis (TGTASE1), EC 2.4.2.29
   TRNA(His) + 7-aminomethyl-7-deazaguanine => Guanine + L Histidyl tRNA His preQ1 modified  (cytosol)
   Genes: G_PA14_14600

8. S adenosylmethioninetRNA ribosyltransferase isomerase  trnahis (QUEA1), EC 2.4.99.17
   S-Adenosyl-L-methionine + L Histidyl tRNA His preQ1 modified => 2 H+ + Adenine + L-Methionine + L Histidyl tRNA His epoxyqueuosine34  (cytosol)
   Genes: G_PA14_14590

9. Epoxyqueuosine reductase  trnahis (QOR1), EC 1.17.99.6
   H+ + Nicotinamide adenine dinucleotide - reduced + L Histidyl tRNA His epoxyqueuosine34 => H2O + Nicotinamide adenine dinucleotide + L Histidyl tRNA His queuosine34  (cytosol)
   Genes: G_PA14_65400